Tyrosine metabolism in Escherichia coli 2749250
Subsystem of AGORA2 Escherichia coli 2749250, a genome-scale metabolic model of Escherichia coli 2749250, version 2.01. It holds 19 reactions and 33 genes.

reaction | equation | compartment | EC | gene rule | PMID
3, 4-Dihydroxyphenylethyleneglycol:NAD+ Oxidoreductase | 3,4-Dihydroxymandelaldehyde + H+ + NADH <=> 3,4-Dihydroxyphenylethyleneglycol + NAD+ | cytosol | 1.1.1.1 | WP_001443420.1 or EC2749250_RS05180 or EC2749250_RS16225 or EC2749250_RS22175 or WP_000737335.1 or WP_001355796.1 or EC2749250_RS02195 or EC2749250_RS17315 | -
3-Hydroxyphenylacetate,NADH:oxygen oxidoreductase (3-hydroxylating) | 3-Hydroxyphenylacetate + H+ + NADH + O2 => (3,4-dihydroxyphenyl)acetate + H2O + NAD+ | cytosol | 1.14.13.3 | EC2749250_RS01835 | -
3,4-dihydroxyphenylacetate 2,3-dioxygenase | (3,4-dihydroxyphenyl)acetate + O2 => 5-Carboxymethyl-2-hydroxymuconate semialdehyde + H+ | cytosol | 1.13.11.15 | (WP_000516990.1 or EC2749250_RS01805) or (EC2749250_RS01805 or WP_000516990.1) | -
4 carboxy 2 hydroxymuconate 6 semialdehyde dehydrogenase | 5-Carboxymethyl-2-hydroxymuconate semialdehyde + H2O + NAD+ => 5-Carboxymethyl-2-hydroxymuconate + 2 H+ + NADH | cytosol | 1.1.1.312 | WP_001731871.1 or EC2749250_RS01800 | -
5 carboxymethyl 2 hydroxymuconate delta isomerase | 5-Carboxymethyl-2-hydroxymuconate <=> 5-Carboxy-2-oxohept-3-enedioate | cytosol | 5.3.3.10 | EC2749250_RS01810 or WP_001472893.1 | -
5 carboxy 2 oxohept 3 enedioate decarboxylation | 5-Carboxy-2-oxohept-3-enedioate + H+ => 2-Hydroxyhepta-2-4-dienedioate + CO2 | cytosol | 4.1.1.68 | EC2749250_RS01795 | -
2-hydroxyhepta-2,4-diene-1,7-dioate isomerase | 2-Hydroxyhepta-2-4-dienedioate <=> 2-Oxohept-3-ene-1,7-dioate | cytosol | 4.1.1.68 | WP_000679090.1 or EC2749250_RS01795 | -
2-oxo-hept-3-ene-1,7-dioate hydratase | 2-Oxohept-3-ene-1,7-dioate + H2O => 2,4-Dihydroxyhept-2-enedioate | cytosol | 4.2.1.- | WP_000459750.1 or EC2749250_RS01815 | -
2,4-dihydroxyhept-2-ene-1,7-dioic acid aldolase | 2,4-Dihydroxyhept-2-enedioate => Pyruvate + Succinic semialdehyde | cytosol | 4.1.2.52 | WP_000431702.1 or EC2749250_RS01820 | -
Arogenate dehydrogenase (NAD+) | L-Arogenate + NAD+ <=> CO2 + NADH + L-tyrosine | cytosol | 1.3.1.43 | 1116011.3.2960_10_23.peg | -
2-iminoacetate synthase | S-Adenosyl-L-methionine + NADPH + L-tyrosine <=> 5-Deoxyadenosine + H+ + Iminoglycine + L-methionine + NADP+ + p-Cresol | cytosol | - | 1116011.3.4331.peg | -
Tyrosine Transaminase | 2-Oxoglutarate + L-tyrosine <=> 3-(4-hydroxyphenyl)pyruvate + L-glutamate | cytosol | 2.6.1.1, 2.6.1.5, 2.6.1.57, 2.6.1.9 | 1116011.3.1004_21.peg or 1116011.3.2270_20.peg or 1116011.3.4404_16.peg or 1116011.3.4575_21.peg | -
4-Hydroxyphenylpyruvate:Oxygen Oxidoreductase | 3-(4-hydroxyphenyl)pyruvate + O2 => CO2 + homogentisate | cytosol | 1.13.11.27 | EC2749250_RS02625 or EC2749250_RS02625 | -
4-Hydroxyphenylpyruvate:oxygen oxidoreductase (decarboxylating) | 2 3-(4-hydroxyphenyl)pyruvate + O2 => 2 4-hydroxyphenylacetate + 2 CO2 | cytosol | - | WP_001667482.1 | -
4-hydroxyphenylacetate,nadh[c]:oxygen oxidoreductase (3-hydroxylating) | 4-hydroxyphenylacetate + H+ + NADH + O2 => (3,4-dihydroxyphenyl)acetate + H2O + NAD+ | cytosol | 1.14.13.3 | EC2749250_RS01835 | -
3-Maleylpyruvate cis-trans-isomerase | Maleylpyruvate <=> 3-Fumarylpyruvate | cytosol | - | WP_000861334.1 or WP_000969368.1 | -
prephenate dehydrogenase | NAD+ + Prephenate => 3-(4-hydroxyphenyl)pyruvate + CO2 + NADH | cytosol | 1.3.1.12 | 1116011.3.2960_10_23.peg | -
PrephenateNADP+ oxidoreductase(decarboxylating) | NADP+ + Prephenate => 3-(4-hydroxyphenyl)pyruvate + CO2 + NADPH | cytosol | 1.3.1.13 | EC2749250_RS10140 | -
Tyramine:Oxygen Oxidoreductase (Deaminating) (Flavin-Containing) (Cytosol) | H2O + O2 + Tyramine => (4-hydroxyphenyl)acetaldehyde + Hydrogen peroxide + Ammonium | cytosol | 1.4.3.21, 1.4.3.4, 1.4.9.2, 1.4.99.4 | EC2749250_RS16640 | -

Genes: 1116011.3.4331.peg, WP_001443420.1, EC2749250_RS05180, EC2749250_RS16225, EC2749250_RS22175, WP_000737335.1, WP_001355796.1, EC2749250_RS02195, EC2749250_RS17315, EC2749250_RS02625, WP_001667482.1, EC2749250_RS01835, WP_001731871.1, EC2749250_RS01800, EC2749250_RS01795, EC2749250_RS01810, WP_001472893.1, WP_000431702.1, EC2749250_RS01820, WP_000516990.1, EC2749250_RS01805, WP_000679090.1, 1116011.3.2960_10_23.peg, WP_000861334.1, WP_000969368.1, WP_000459750.1, EC2749250_RS01815, EC2749250_RS10140, EC2749250_RS16640, 1116011.3.1004_21.peg, 1116011.3.2270_20.peg, 1116011.3.4404_16.peg, 1116011.3.4575_21.peg